One subsystem of Gut microbiome atlas model msp_1634, a genome-scale metabolic model of Slackia piriformis (metagenomic species pangenome msp_1634): 5 reactions.
The model file names no subsystems; reactions are grouped by the subsystem or pathway that their identifiers have in BiGG, VMH, KEGG or MetaCyc, so a group may be only a fragment of its pathway.

reaction | equation | compartment | EC | gene rule | PMID
Isocitrate:NADP+ oxidoreductase (decarboxylating) | NADP + Isocitrate → NADPH + CO2 + 2-Oxoglutarate | cytosol | 1.1.1.42 | - | -
L-Glutamate:L-cysteine gamma-ligase (ADP-forming) | ATP + L-Glutamate + L-Cysteine → ADP + Phosphate + H+ + gamma-Glutamylcysteine | cytosol | 6.3.2.2 | - | -
gamma-L-Glutamyl-L-cysteine:glycine ligase (ADP-forming) | ATP + Glycine + gamma-Glutamylcysteine → ADP + Phosphate + GSH + H+ | cytosol | 6.3.2.3 | - | -
2'-deoxyribonucleoside-diphosphate:tryparedoxin-disulfide | H2O + 2'-Deoxyribonucleoside diphosphate + Tryparedoxin disulfide → 2 H+ + Ribonucleoside diphosphate + Tryparedoxin | cytosol | 1.17.4.1 | - | -
2'-deoxyribonucleoside-diphosphate:trypanothione-disulfide | TSH + Ribonucleoside diphosphate → H2O + TSST + 2'-Deoxyribonucleoside diphosphate | cytosol | 1.17.4.1 | - | -

Subsystem: Glutathione metabolism